MetaCyc:urea cycle in Arabidopsis thaliana
Subsystem of Model Exported from COBRA Toolbox (emilpaulitz/PCM), a genome-scale metabolic model of Arabidopsis thaliana. It holds 5 reactions and 8 genes.

1. rxn07456, EC 6.3.5.5
   2 Adenosine 5-triphosphate + Ammonia + Bicarbonate => 2 Adenosine 5-diphosphate + Orthophosphate + 2 H+, proton + Carbamoyl phosphate  (chloroplast)
   Genes: Lj0g3v0077959.1 or Lj1g3v1276960.2

2. 2-(Nomega-L-arginino)succinate arginine-lyase (fumarate-forming), EC 4.3.2.1
   N-(L-Arginino)succinate <=> L-Arginine + 2 H+, proton + Fumarate  (chloroplast)
   Genes: Lj1g3v1558980.2

3. L-arginine amidinohydrolase, EC 3.5.3.1
   H2O, water + L-Arginine <=> L-Ornithine + Urea  (chloroplast)
   Genes: ARGAH2
   Note: Imported from aragem model, gpr from Uniprot

4. Carbamoyl-phosphate:L-ornithine carbamoyltransferase, EC 2.1.3.3
   L-Ornithine + Carbamoyl phosphate <=> Orthophosphate + L-Citrulline  (chloroplast)
   Genes: Lj1g3v2126090.1

5. L-Citrulline:L-aspartate ligase (AMP-forming), EC 6.3.4.5
   Adenosine 5-triphosphate + Aspartate + L-Citrulline => Diphosphate, Pyrophosphate + Adenosine 5-monophosphate + N-(L-Arginino)succinate  (chloroplast)
   Genes: Lj0g3v0107149.1 or Lj1g3v3137750.2 or Lj1g3v3641920.1

Genes: Lj1g3v1558980.2, Lj1g3v2126090.1, Lj0g3v0107149.1, Lj1g3v3137750.2, Lj1g3v3641920.1, Lj0g3v0077959.1, Lj1g3v1276960.2, ARGAH2